Synthesis and degradation of ketone bodies in Streptococcus pneumoniae serotype A19 (strain TCH8431)
Subsystem of Path2Models BMID000000140896, a genome-scale metabolic model of Streptococcus pneumoniae serotype A19 (strain TCH8431). It holds 2 reactions and 1 gene.
The model assigns no subsystems; reactions are grouped by the KEGG pathway of their KEGG reaction, so a group may be only a fragment of its pathway. Arrows are two-way because the pipeline did not curate directions.

1. acetyl-CoA:acetoacetyl-CoA C-acetyltransferase (thioester-hydrolysing, carboxymethyl-forming), EC 2.3.3.10, 4.1.3.5
   H(+) + CoA + (3S)-3-hydroxy-3-methylglutaryl-CoA(5-) <-> acetoacetyl-CoA(4-) + H2O + acetyl-CoA(4-)  (intracellular)
   Genes: HMPREF0837_11970

2. (S)-3-hydroxy-3-methylglutaryl-CoA acetoacetate-lyase (acetyl-CoA-forming), EC 4.1.3.4
   acetoacetate + acetyl-CoA(4-) <-> (3S)-3-hydroxy-3-methylglutaryl-CoA(5-)  (intracellular)